Betalain biosynthesis in an organism or community that the file does not name
Subsystem of Model Exported from COBRA Toolbox (emilpaulitz/PCM), a genome-scale metabolic model of an organism or community that the file does not name. It holds 6 reactions and 6 genes.

- O2, oxygen + 3,4-Dihydroxy-L-phenylalanine => 4,5-seco-Dopa in the chloroplast. 3,4-dihydroxy-L-phenylalanine:oxygen 4,5-oxidoreductase (decyclizing), encoded by ATN13_1G60500. Imported from aragem model, gpr from Uniprot
- O2, oxygen + 3,4-Dihydroxy-L-phenylalanine => 4,5-seco-Dopa in the chloroplast. 3,4-dihydroxy-L-phenylalanine:oxygen 4,5-oxidoreductase (decyclizing), encoded by ATN13_1G65130. Imported from aragem model, gpr from Uniprot
- O2, oxygen + 3,4-Dihydroxy-L-phenylalanine => 4,5-seco-Dopa in the chloroplast. 3,4-dihydroxy-L-phenylalanine:oxygen 4,5-oxidoreductase (decyclizing), encoded by ATN13_1G70580. Imported from aragem model, gpr from Uniprot
- O2, oxygen + 3,4-Dihydroxy-L-phenylalanine => 4,5-seco-Dopa in the chloroplast. 3,4-dihydroxy-L-phenylalanine:oxygen 4,5-oxidoreductase (decyclizing), encoded by ATN13_3G23570. Imported from aragem model, gpr from Uniprot
- O2, oxygen + 3,4-Dihydroxy-L-phenylalanine => 4,5-seco-Dopa in the chloroplast. 3,4-dihydroxy-L-phenylalanine:oxygen 4,5-oxidoreductase (decyclizing), encoded by ATN13_3G41170. Imported from aragem model, gpr from Uniprot
- O2, oxygen + 3,4-Dihydroxy-L-phenylalanine => 4,5-seco-Dopa in the chloroplast. 3,4-dihydroxy-L-phenylalanine:oxygen 4,5-oxidoreductase (decyclizing), encoded by ATN13_4G39980. Imported from aragem model, gpr from Uniprot

Genes: ATN13_1G60500, ATN13_1G65130, ATN13_1G70580, ATN13_3G23570, ATN13_3G41170, ATN13_4G39980